A KEGG organism pathway
Organism: Vibrio sp. sp1 (Prokaryotes > Bacteria > other Gammaproteobacteria > Vibrio)
Projected from a reference pathway through KEGG orthologs, so not all of it need apply to this organism.

[Interactions and regulation (reference wiring, genes placed by orthology)]
Orthophosphate is linked to the complex of pstB/H9L11_18625 [pstB] + pstA + pstC/H9L11_09700 [pstC] + pstS/H9L11_18610 [pstS]/H9L11_19880 [pstS] (relation type not given).
Tungstate is linked to the complex of H9L11_14520 [tupC] + H9L11_14525 [tupB] + H9L11_14530 [tupA] (relation type not given).
Nitrate/Nitrite/Cyanate is linked to the complex of H9L11_20460 [nrtC] + H9L11_20455 [nrtB] + H9L11_20450 [nrtA] (relation type not given).
4-Amino-5-hydroxymethyl-2-methylpyrimidine/N-Formyl-4-amino-5-aminomethyl-2-methylpyrimidine is linked to the complex of H9L11_16695 [thiZ] + H9L11_16700 [thiX] + H9L11_16705 [thiY] (relation type not given).
L-Arginine is linked to the complex of artP + artQ + artM + H9L11_20170 [artI] (relation type not given).
Spermidine/Putrescine is linked to the complex of potA + potB + potC + H9L11_14760 [potD]/H9L11_14765 [potD]/H9L11_15505 [potD] (relation type not given).
Thiamine is linked to the complex of thiQ + thiP + H9L11_08545 [thiB] (relation type not given).
Fe3+ is linked to the complex of H9L11_03520 [afuC]/H9L11_16055 [afuC] + H9L11_03525 [afuB]/H9L11_16050 [afuB] + H9L11_03530 [afuA]/H9L11_16060 [afuA] (relation type not given).
Molybdate is linked to the complex of modF + modC + modB + modA (relation type not given).
L-Amino acid is linked to the complex of H9L11_15160 [aapP] + H9L11_15155 [aapM] + H9L11_15150 [aapQ] + H9L11_15145 [aapJ] (relation type not given).
L-Arginine/L-Ornithine is linked to the complex of H9L11_11990 [aotP] + H9L11_12000 [aotQ] + H9L11_12005 [aotM] + H9L11_11995 [aotJ]/H9L11_15295 [aotJ] (relation type not given).
S-Methyl-L-cysteine is linked to the complex of H9L11_06875 [yxeO] + H9L11_06880 [yxeN] + H9L11_06885 [yxeM] (relation type not given).
Maltose/Maltodextrin is linked to the complex of malK + malG + malF + malE (relation type not given).
Betaine/Choline/L-Proline is linked to the complex of proV/choV/H9L11_15710 [proV] + proW/choW/H9L11_15705 [proW] + proX/H9L11_20155 [proX]/H9L11_22190 [proX] (relation type not given).
Galactose oligosaccharide/Cyclomaltodextrin/Maltodextrin is linked to malK (relation type not given).
L-Valine/L-Leucine/L-Isoleucine is linked to the complex of H9L11_22355 [livF] + H9L11_22380 [livG] + H9L11_22365 [livM] + H9L11_22370 [livH] + H9L11_22360 [livK] (relation type not given).
Mannitol/D-Sorbitol is linked to malK (relation type not given).
D-Methionine is linked to the complex of metN + H9L11_10525 [metI] + H9L11_08815 [metQ]/H9L11_10520 [metQ] (relation type not given).
Oligopeptide is linked to the complex of oppF/H9L11_18440 [oppF]/H9L11_13525 [oppF] + H9L11_01655 [oppD]/H9L11_13530 [oppD] + oppC/H9L11_13535 [oppC] + oppB + H9L11_01670 [oppA]/H9L11_13545 [oppA]/H9L11_17265 [oppA] (relation type not given).
alpha,alpha-Trehalose/Maltose is linked to malK (relation type not given).
Phospholipid is linked to the complex of mlaF + mlaE + mlaC + mlaD + H9L11_04540 [mlaB] (relation type not given).
D-Glucose/D-Mannose is linked to H9L11_17530 [gtsA] (relation type not given).
AI-2/D-Ribose/D-Xylose is linked to the complex of rbsA + rbsC + rbsB (relation type not given).

[Genes]
H9L11_14530: substrate-binding domain-containing protein [K05772]
H9L11_14525: ABC transporter permease [K05773]
H9L11_14520: energy-coupling factor ABC transporter ATP-binding protein [K06857; EC 7.3.2.6]
H9L11_20450: ABC transporter substrate-binding protein [K15576]
H9L11_20455: ABC transporter permease [K15577]
H9L11_20460: ABC transporter ATP-binding protein [K15578; EC 7.3.2.4]
H9L11_16705: ABC transporter substrate-binding protein [K15598]
H9L11_16700: ABC transporter permease [K15599]
H9L11_16695: ABC transporter ATP-binding protein [K15600]
modA (H9L11_21000): (GenBank) molybdate ABC transporter substrate-binding protein [K02020]
modB (H9L11_21005): (GenBank) molybdate ABC transporter permease subunit [K02018]
modC (H9L11_21010): (GenBank) molybdenum ABC transporter ATP-binding protein ModC [K02017; EC 7.3.2.5]
modF (H9L11_19860): (GenBank) molybdate ABC transporter ATP-binding protein ModF [K05776]
H9L11_03530: Fe(3+) ABC transporter substrate-binding protein [K02012]
H9L11_16060: putative 2-aminoethylphosphonate ABC transporter substrate-binding protein [K02012]
H9L11_03525: iron ABC transporter permease [K02011]
H9L11_16050: putative 2-aminoethylphosphonate ABC transporter permease subunit [K02011]
H9L11_03520: ABC transporter ATP-binding protein [K02010; EC 7.2.2.7]
H9L11_16055: putative 2-aminoethylphosphonate ABC transporter ATP-binding protein [K02010; EC 7.2.2.7]
H9L11_08545: thiamine ABC transporter substrate binding subunit [K02064]
thiP (H9L11_08550): (GenBank) thiamine/thiamine pyrophosphate ABC transporter permease ThiP [K02063]
thiQ (H9L11_08555): (GenBank) thiamine ABC transporter ATP-binding protein [K02062; EC 7.6.2.15]
H9L11_14760: extracellular solute-binding protein [K11069]
H9L11_14765: extracellular solute-binding protein [K11069]
H9L11_15505: spermidine/putrescine ABC transporter substrate-binding protein [K11069]
potC (H9L11_14770): (GenBank) spermidine/putrescine ABC transporter permease PotC [K11070]
potB (H9L11_14775): (GenBank) spermidine/putrescine ABC transporter permease PotB [K11071]
potA (H9L11_14780): (GenBank) spermidine/putrescine ABC transporter ATP-binding protein PotA [K11072; EC 7.6.2.11]
proX (H9L11_13955): (GenBank) glycine betaine/L-proline ABC transporter substrate-binding protein ProX [K02002]
H9L11_20155: ABC transporter substrate-binding protein [K02002]
H9L11_22190: choline ABC transporter substrate-binding protein [K02002]
proW (H9L11_13960): (GenBank) glycine betaine/L-proline ABC transporter permease ProW [K02001]
H9L11_15705: proline/glycine betaine ABC transporter permease [K02001]
choW (H9L11_22185): (GenBank) choline ABC transporter permease subunit [K02001]
proV (H9L11_13965): (GenBank) glycine betaine/L-proline ABC transporter ATP-binding protein ProV [K02000; EC 7.6.2.9]
H9L11_15710: glycine betaine/L-proline ABC transporter ATP-binding protein [K02000; EC 7.6.2.9]
choV (H9L11_22180): (GenBank) choline ABC transporter ATP-binding protein [K02000; EC 7.6.2.9]
malE (H9L11_18910): (GenBank) maltose/maltodextrin ABC transporter substrate-binding protein MalE [K10108]
malF (H9L11_18915): (GenBank) maltose ABC transporter permease MalF [K10109]
malG (H9L11_18920): (GenBank) maltose ABC transporter permease MalG [K10110]
malK (H9L11_18905): (GenBank) maltose/maltodextrin ABC transporter ATP-binding protein MalK [K10111; EC 7.5.2.-]
mlaC (H9L11_04545): (GenBank) phospholipid-binding protein MlaC [K07323]
mlaD (H9L11_04550): (GenBank) outer membrane lipid asymmetry maintenance protein MlaD [K02067]
mlaE (H9L11_04555): (GenBank) lipid asymmetry maintenance ABC transporter permease subunit MlaE [K02066]
H9L11_04540: STAS domain-containing protein [K07122]
mlaF (H9L11_04560): (GenBank) phospholipid ABC transporter ATP-binding protein MlaF [K02065]
H9L11_17530: carbohydrate ABC transporter substrate-binding protein [K17315]
rbsB (H9L11_22060): (GenBank) ribose ABC transporter substrate-binding protein RbsB [K10439]
rbsC (H9L11_22065): (GenBank) ribose ABC transporter permease [K10440]
rbsA (H9L11_22070): (GenBank) ribose ABC transporter ATP-binding protein RbsA [K10441; EC 7.5.2.7]
rbsD (H9L11_22075): (GenBank) D-ribose pyranase [K06726; EC 5.4.99.62]
pstS (H9L11_09685): (GenBank) phosphate ABC transporter substrate-binding protein PstS family protein [K02040]
H9L11_18610: phosphate ABC transporter substrate-binding protein [K02040]
H9L11_19880: phosphate ABC transporter substrate-binding protein [K02040]
H9L11_09700: ABC transporter permease subunit [K02037]
pstC (H9L11_18615): (GenBank) phosphate ABC transporter permease subunit PstC [K02037]
pstA (H9L11_09705): (GenBank) phosphate ABC transporter permease PstA [K02038]
pstA (H9L11_18620): (GenBank) phosphate ABC transporter permease PstA [K02038]
pstB (H9L11_09710): (GenBank) phosphate ABC transporter ATP-binding protein [K02036; EC 7.3.2.1]
H9L11_18625: phosphate ABC transporter ATP-binding protein [K02036; EC 7.3.2.1]
H9L11_20170: arginine ABC transporter substrate-binding protein [K09997]
artM (H9L11_20180): (GenBank) arginine ABC transporter permease ArtM [K09998]
artQ (H9L11_20175): (GenBank) arginine ABC transporter permease ArtQ [K09999]
artP (H9L11_20165): (GenBank) arginine ABC transporter ATP-binding protein ArtP [K10000; EC 7.4.2.1]
H9L11_15145: amino acid ABC transporter substrate-binding protein [K09969]
H9L11_15150: amino acid ABC transporter permease [K09970]
H9L11_15155: amino acid ABC transporter permease [K09971]
H9L11_15160: amino acid ABC transporter ATP-binding protein [K09972; EC 7.4.2.1]
H9L11_06885: amino acid ABC transporter substrate-binding protein [K16961]
H9L11_06880: amino acid ABC transporter permease [K16962]
H9L11_06875: amino acid ABC transporter ATP-binding protein [K16963]
H9L11_11995: ABC transporter substrate-binding protein [K10022]
H9L11_15295: transporter substrate-binding domain-containing protein [K10022]
H9L11_12005: ABC transporter permease [K10023]
H9L11_12000: ABC transporter permease [K10024]
H9L11_11990: ABC transporter ATP-binding protein [K10025; EC 7.4.2.1]
H9L11_22360: ABC transporter substrate-binding protein [K01999]
H9L11_22370: branched-chain amino acid ABC transporter permease [K01997]
H9L11_22365: branched-chain amino acid ABC transporter permease [K01998]
H9L11_22380: ABC transporter ATP-binding protein [K01995]
H9L11_22355: ABC transporter ATP-binding protein [K01996]
H9L11_08815: methionine ABC transporter substrate-binding protein [K02073]
H9L11_10520: MetQ/NlpA family lipoprotein [K02073]
H9L11_10525: ABC transporter permease [K02072]
metN (H9L11_10530): (GenBank) methionine ABC transporter ATP-binding protein MetN [K02071]
H9L11_01670: oligopeptide ABC transporter substrate-binding protein OppA [K15580]
H9L11_13545: peptide ABC transporter substrate-binding protein [K15580]
H9L11_17265: oligopeptide ABC transporter substrate-binding protein OppA [K15580]
oppB (H9L11_01665): (GenBank) oligopeptide ABC transporter permease OppB [K15581]
oppB (H9L11_13540): (GenBank) oligopeptide ABC transporter permease OppB [K15581]
oppC (H9L11_01660): (GenBank) oligopeptide ABC transporter permease OppC [K15582]
H9L11_13535: ABC transporter permease subunit [K15582]
H9L11_01655: ABC transporter ATP-binding protein [K15583]
H9L11_13530: ATP-binding cassette domain-containing protein [K15583]
H9L11_18440: ABC transporter ATP-binding protein [K10823]
oppF (H9L11_01650): (GenBank) murein tripeptide/oligopeptide ABC transporter ATP binding protein OppF [K10823]
H9L11_13525: ATP-binding cassette domain-containing protein [K10823]
sapA (H9L11_12785): (GenBank) peptide ABC transporter substrate-binding protein SapA [K19226]
H9L11_12780: ABC transporter permease subunit [K19227]
H9L11_12775: ABC transporter permease subunit [K19228]
H9L11_12770: ATP-binding cassette domain-containing protein [K19229]
H9L11_12765: ATP-binding cassette domain-containing protein [K19230]
H9L11_01330: ABC transporter substrate-binding protein [K13893]

This pathway is ABC transporters - Vibrio sp. sp1.
KEGG pathway vip02010
Class: Environmental Information Processing > Membrane transport
